A KEGG organism pathway
Organism: Variovorax sp. PAMC26660 (Prokaryotes > Bacteria > Betaproteobacteria > Variovorax)
Genes are placed on KEGG's reference pathway by orthology. The organism may not use every step.
Only part of this genome's gene assignments is listed here.

## Reactions
  2-Hydroxymuconate <=> gamma-Oxalocrotonate (R03966, EC 5.3.2.6). Catalysed by 4-oxalocrotonate tautomerase: H7F35_06365, H7F35_16610.

The pathway described above: Dioxin degradation - Variovorax sp. PAMC26660
KEGG pathway vaz00621
Class: Metabolism > Xenobiotics biodegradation and metabolism

Dioxins and dioxin-like compounds, including PCDDs, PCDFs and PCBs, are persistent organic pollutants (POPs) that are resistant to environmental degradation. However, POPs can be degraded by certain microorganisms with acquisition of a novel set of enzymes, such as biphenyl degradation by Paraburkholderia xenovorans LB400 involving four novel enzymes encoded in operon-like structures. DDT, another POP, and carbazol are also known to be degraded in similar pathways.
